Symbiobacterium thermophilum IAM 14863 (ModelSEED/ProjectNotebooks): Peptidoglycan biosynthesis
Organism: Symbiobacterium thermophilum IAM 14863
6 reactions and 4 genes.
The model file names no subsystems; reactions are grouped by the subsystem or pathway that their identifiers have in BiGG, VMH, KEGG or MetaCyc, so a group may be only a fragment of its pathway.

1. Undecaprenyl-diphosphate phosphohydrolase (rxn03901), EC 3.6.1.27
   Bactoprenyl diphosphate + H2O -> Phosphate + Undecaprenylphosphate + H+  (cytosol)
   Genes: peg_2387

2. UDPMurAc(oyl-L-Ala-D-gamma-Glu-L-Lys-D-Ala-D-Ala):undecaprenyl- (rxn03904), EC 2.7.8.13
   UDP-N-acetylmuramoyl-L-alanyl-D-glutamyl-6-carboxy-L-lysyl-D-alanyl- D-alanine + Undecaprenylphosphate <-> UMP + Undecaprenyl-diphospho-N-acetylmuramoyl-L-alanyl-D-glutamyl-meso-2-6-diaminopimeloyl-D-alanyl-D-alanine  (cytosol)
   Genes: peg_1161

3. UDPMurAc(oyl-L-Ala-D-gamma-Glu-L-Lys-D-Ala-D-Ala):undecaprenyl- (rxn03903), EC 2.7.8.13
   UDPMurAc(oyl-L-Ala-D-gamma-Glu-L-Lys-D-Ala-D-Ala) + Undecaprenylphosphate <-> UMP + MurAc(oyl-L-Ala-D-gamma-Glu-L-Lys-D-Ala-D-Ala)-diphospho- undecaprenol  (cytosol)
   Genes: peg_1161

4. UDP-N-acetylglucosamine-N-acetylmuramyl-(pentapeptide)pyrophosphoryl-undecaprenol N-acetylglucosamine transferase (rxn03933), EC 2.4.1.227
   UDP-N-acetylglucosamine + MurAc(oyl-L-Ala-D-gamma-Glu-L-Lys-D-Ala-D-Ala)-diphospho- undecaprenol <-> Undecaprenyl-diphospho-N-acetylmuramoyl-(N-acetylglucosamine)-L-alanyl-gamma-D-glutamyl-L-lysyl-D-alanyl-D-alanine + UDP  (cytosol)
   Genes: peg_1163

5. Undecaprenyl-diphospho-N-acetylmuramoyl-(N-acetylglucosamine)- (rxn03407), EC 6.3.5.-
   NH3 + Undecaprenyl-diphospho-N-acetylmuramoyl-(N-acetylglucosamine)-L-alanyl-gamma-D-glutamyl-L-lysyl-D-alanyl-D-alanine + ATP -> Undecaprenyl-diphospho-N-acetylmuramoyl-(N-acetylglucosamine)-L-alanyl-D-isoglutaminyl-L-lysyl-D-alanyl-D-alanine + ADP + Phosphate + H+  (cytosol)
   Genes: peg_194

6. UDP-N-acetylglucosamine-N-acetylmuramyl-(pentapeptide)pyrophosphoryl-undecaprenol N-acetylglucosamine transferase (rxn03408), EC 2.4.1.227
   UDP-N-acetylglucosamine + Undecaprenyl-diphospho-N-acetylmuramoyl-L-alanyl-D-glutamyl-meso-2-6-diaminopimeloyl-D-alanyl-D-alanine <-> UDP + Undecaprenyl-diphospho-N-acetylmuramoyl--N-acetylglucosamine-L-ala-D-glu-meso-2-6-diaminopimeloyl-D-ala-D-ala  (cytosol)
   Genes: peg_1163

Genes: peg_1163, peg_194, peg_2387, peg_1161